Cardiolipin Biosynthesis CL(8:0/14:0/18:0/21:0) (SMP0674297)

Organism: Rattus norvegicus
Category: Metabolite Pathway / Metabolic
Propagated by homology from SMP0230231

Summary
Cardiolipin (CL) is an important component of the inner mitochondrial membrane where it constitutes about 20% of the total lipid composition. It is essential for the optimal function of numerous enzymes that are involved in mitochondrial energy metabolism (Wikipedia). Cardiolipin biosynthesis occurs mainly in the mitochondria, but there also exists an alternative synthesis route for CDP-diacylglycerol that takes place in the endoplasmic reticulum. This second route may supplement this pathway. All membrane-localized enzymes are coloured dark green in the image. First, dihydroxyacetone phosphate (or glycerone phosphate) from glycolysis is used by the cytosolic enzyme glycerol-3-phosphate dehydrogenase [NAD(+)] to synthesize sn-glycerol 3-phosphate. Second, the mitochondrial outer membrane enzyme glycerol-3-phosphate acyltransferase esterifies an acyl-group to the sn-1 position of sn-glycerol 3-phosphate to form 1-acyl-sn-glycerol 3-phosphate (lysophosphatidic acid or LPA). Third, the enzyme 1-acyl-sn-glycerol-3-phosphate acyltransferase converts LPA into phosphatidic acid (PA or 1,2-diacyl-sn-glycerol 3-phosphate) by esterifying an acyl-group to the sn-2 position of the glycerol backbone. PA is then transferred to the inner mitochondrial membrane to continue cardiolipin synthesis. Fourth, magnesium-dependent phosphatidate cytidylyltransferase catalyzes the conversion of PA into CDP-diacylglycerol. Fifth, CDP-diacylglycerol--glycerol-3-phosphate 3-phosphatidyltransferase synthesizes phosphatidylglycerophosphate (PGP). Sixth, phosphatidylglycerophosphatase and protein-tyrosine phosphatase dephosphorylates PGP to form phosphatidylglycerol (PG). Last, cardiolipin synthase catalyzes the synthesis of cardiolipin by transferring a phosphatidyl group from a second CDP-diacylglycerol to PG. It requires a divalent metal cation cofactor.

References
PMID 15057822, PMID 22673903, PMID 15489334, PMID 15632090